One subsystem of SRR9219941.asm1 (Gibbons-Lab/2021_microbiome_course_data), a genome-scale metabolic model of an organism or community that the file does not name: 20 reactions and 42 genes.
The model file names no subsystems; reactions are grouped by the subsystem or pathway that their identifiers have in BiGG, VMH, KEGG or MetaCyc, so a group may be only a fragment of its pathway.

reaction | equation | compartment | EC | gene rule | PMID
AADb | Acetate + ATP ⇌ Acetyl-adenylate + Diphosphate | cytosol | - | k141_223_54 | -
AADa | Acetyl-adenylate + CoA ⇌ Acetyl-CoA + AMP | cytosol | - | k141_223_54 | -
Acetaldehyde dehydrogenase (acetylating) | Acetaldehyde + CoA + NAD+ ⇌ Acetyl-CoA + H+ + NADH | cytosol | 1.2.1.10 | k141_142_25 or k141_184_72 or k141_39_49 or k141_89_137 | -
Phosphotransacetylase | Acetyl-CoA + Phosphate ⇌ Acetyl phosphate + CoA | cytosol | 2.3.1.8 | k141_185_79 or k141_39_52 or k141_39_57 | -
Acetate kinase | Acetate + ATP ⇌ Acetyl phosphate + ADP | cytosol | 2.7.2.1, 2.7.2.15 | k141_105_46 or k141_185_80 or k141_265_53 | -
Succinyl-CoA:acetate CoA transferase | Acetate + Succinyl-CoA ⇌ Acetyl-CoA + Succinate | cytosol | 2.8.3.18 | k141_92_58 | -
2-alpha-Hydroxyethylthiamine diphosphate lipoamide | Hydroxy ethyl Thiamin diphosphate + Lipoamide ⇌ S-Acetyldihydrolipoamide + Thiamine diphosphate | cytosol | - | k141_172_177 | -
Acetyl-CoA synthetase | Acetate + ATP + CoA → Acetyl-CoA + AMP + Diphosphate | cytosol | 6.2.1.1 | k141_213_36 or k141_223_54 | -
Alcohol dehydrogenase (L-lactaldehyde) | L-Lactaldehyde + NAD+ ⇌ H+ + Methylglyoxal + NADH | cytosol | 1.1.1.21, 1.1.1.6, 1.1.1.78 | k141_89_132 or k141_89_78 | -
Aldose reductase (acetol) | Acetol cytosol + H+ + NADPH → (S)-Propane-1,2-diol + NADP+ | cytosol | - | k141_142_25 or k141_184_73 | -
(S)-Malate:(acceptor) oxidoreductase | FAD + L-Malate → FADH2 + Oxaloacetate | cytosol | 1.1.5.4 | k141_122_111 | -
Oxaloacetate decarboxylase | H+ + Oxaloacetate → CO2 + Pyruvate | cytosol | 1.1.1.38, 1.1.1.40, 4.1.1.3 | k141_265_54 or k141_39_57 | -
D-lactate dehydrogenase | D-Lactate + NAD+ ⇌ H+ + NADH + Pyruvate | cytosol | 1.1.1.28 | k141_122_36 or k141_184_36 or k141_199_11 | -
Pyruvate formate lyase | CoA + Pyruvate → Acetyl-CoA + Formate | cytosol | 2.3.1.54 | k141_213_31 or k141_2_100 or k141_58_86 or (k141_105_45 and k141_58_85) or (k141_146_37 and k141_146_38) or (k141_146_37 and k141_2_100) or (k141_213_31 and k141_58_85) or (k141_2_100 and k141_2_101) or (k141_58_85 and k141_58_86) or (k141_213_31 and k141_58_85 and k141_58_86) | -
Pyruvate flavodoxin oxidoreductase | CoA + Flavodoxin (oxidized) - obsolete + H+ + Pyruvate → Acetyl-CoA + CO2 + Flavodoxin (reduced) - obsolete | cytosol | 1.2.7.-, 1.2.7.1 | (k141_199_8 and k141_45_94) or (k141_199_8 and k141_92_32) | -
D-Lactaldehyde NAD+ oxidoreductase (glutathione-formylating) | Reduced glutathione + D-Lactaldehyde + NAD+ ⇌ H+ + (R)-S-Lactoylglutathione + NADH | cytosol | - | k141_89_132 | -
L LACD | 2 Ferricytochrome c C42H52FeN8O6S2 + L-Lactate → 2 Ferrocytochrome c C42H53FeN8O6S2 + Pyruvate | cytosol | - | k141_121_12 | -
Sodium transport out via ABC system | ATP [cytosol] + H2O [cytosol] + Sodium [cytosol] → ADP [cytosol] + H+ [cytosol] + Sodium [extracellular space] + Phosphate [cytosol] | several | 3.6.3.15, 3.6.3.7 | k141_120_2 | -
Alcohol dehydrogenase  reverse rxn  acetaldehyde   ethanol | Acetaldehyde + H+ + NADH ⇌ Ethanol + NAD+ | cytosol | 1.1.1.1, 1.1.1.71 | k141_14_17 or k141_221_39 or k141_223_73 or k141_244_5 or k141_25_31 or k141_89_132 or k141_89_162 | -
Alcohol dehydrogenase (ethanol) | Ethanol + NAD+ ⇌ Acetaldehyde + H+ + NADH | cytosol | 1.1.1.1, 1.1.1.71 | k141_142_25 or k141_14_17 or k141_25_31 or k141_39_47 or k141_89_132 | -

Subsystem: Pyruvate metabolism